One subsystem of AGORA2 Citrobacter freundii GTC 09629, a genome-scale metabolic model of Citrobacter freundii GTC 09629, version 2.01: 12 reactions and 8 genes.

1. N-Acetyl-D-galactosaminyl-(N-acetylneuraminyl)-D-galactosyl-D-glucosylceramide Hydrolase
   N-Acetyl-D-galactosaminyl-1,4-beta-N-acetylneuraminyl-2,3-alpha-D- galactosyl-1,4-beta-D-glucosylceramide + H2O <=> N-acetylneuraminate + GA2  (cytosol)
   Genes: WP_003027360.1 or H922_RS16425

2. (N-Acetylneuraminyl)-D-galactosyl-D-glucosylceramide hydrolase
   beta-D-Galactosyl-1,4-beta-D-glucosylceramide + N-acetylneuraminate <=> alpha-N-acetylneuraminosyl-(2->3)-beta-D-galactosyl-(1->4)-beta-D-glucosylceramide(1-) + H2O  (cytosol)
   Genes: WP_003027360.1 or H922_RS16425

3. beta-D-Galactosyl-1,4-beta-D-glucosylceramide galactohydrolase
   beta-D-Galactosyl-1,4-beta-D-glucosylceramide + H2O <=> D-Galactose + D-glucosyl-N-acylsphingosine  (cytosol)
   Genes: H922_RS19780

4. beta-D-Galactosyl-1,4-beta-D-glucosylceramide galactohydrolase
   beta-D-Galactosyl-1,4-beta-D-glucosylceramide + H2O <=> beta D-Galactose + D-glucosyl-N-acylsphingosine  (cytosol)
   Genes: H922_RS19780

5. Phosphatidate Phosphatase, EC 3.1.3.4
   ceramide 1-phosphate(2-) + H2O => N-acylsphingosine + phosphate  (cytosol)
   Genes: otsB

6. Sphingomyelin Synthase (Homo Sapiens)
   N-acylsphingosine + Phosphatidylcholine => diglyceride + sphingomyelin betaine  (cytosol)
   Genes: arnC

7. Sphingomyelin Phosphodiesterase, EC 3.1.4.12
   H2O + sphingomyelin betaine => choline phosphate(1-) + N-acylsphingosine + H+  (cytosol)
   Genes: H922_RS13685 or WP_032932823.1

8. S-Adenosyl-L-Methionine:Phosphodimethylethanolamine N-Methyltransferase, EC 2.1.1.103
   Phosphodimethylethanolamine + S-Adenosyl-L-methionine <=> S-Adenosyl-L-homocysteine + choline phosphate(1-)  (cytosol)
   Genes: hemX

9. S-Adenosyl-L-Methionine:Methylethanolamine Phosphate N-Methyltransferase, EC 2.1.1.103
   N-methylethanolaminium phosphate(1-) + S-Adenosyl-L-methionine <=> Phosphodimethylethanolamine + S-Adenosyl-L-homocysteine + 2 H+  (cytosol)
   Genes: hemX

10. Phosphatidate Phosphatase, EC 3.1.3.4
   H2O + sphingosine 1-phosphate(1-) => phosphate + sphingosine(1+)  (cytosol)
   Genes: otsB

11. Sialidase, Cytosol (Neu2)
   N-acetylneuraminosyl-D-galactosyl-N-acetyl-D-galactosaminyl-(N-acetylneuraminosyl)-D-galactosyl-D-glucosylceramide dianion + H2O => N-acetylneuraminate + ganglioside GM1  (cytosol)
   Genes: H922_RS16425 or WP_003027360.1

12. 3-Sn-Phosphatidate Phosphohydrolase Sphingolipid Metabolism, EC 3.1.3.4
   H2O + (2S,3R)-2-azaniumyl-3-hydroxyoctadecyl phosphate => phosphate + sphinganine(1+)  (cytosol)
   Genes: otsB

Genes: WP_003027360.1, H922_RS16425, H922_RS19780, otsB, H922_RS13685, WP_032932823.1, arnC, hemX

Subsystem: Sphingolipid metabolism